AGORA2 Enterococcus faecium E1573: Purine catabolism
Organism: Enterococcus faecium E1573
7 reactions and 6 genes.

1. 5aizc decarboxylase (5AIZCDC), EC 4.1.1.21
   5-amino-1-(5-phospho-D-ribosyl)imidazole-4-carboxylate + H+ → 5-amino-1-(5-phospho-D-ribosyl)imidazole + CO2  (cytosol)
   Genes: (OI5_RS15295 and OI5_RS15300) or OI5_RS15300 or OI5_RS15295
   MetaNetX MNXR81638

2. Purine-Nucleoside Phosphorylase (Deoxyadenosine) (PUNP2), EC 2.4.2.1
   2-deoxyadenosine + phosphate ⇌ 2-Deoxy-D-ribose 1-phosphate + Adenine  (cytosol)
   Genes: OI5_RS12415 or OI5_RS12410
   Rhea 27745; KEGG R02557; MetaNetX MNXR103344

3. Purine-Nucleoside Phosphorylase (Deoxyguanosine) (PUNP4), EC 2.4.2.1, 2.4.2.4
   Deoxyguanosine + phosphate ⇌ 2-Deoxy-D-ribose 1-phosphate + Guanine  (cytosol)
   Genes: OI5_RS12410 or OI5_RS12415
   Rhea 27741; KEGG R01969; MetaNetX MNXR103346

4. Purine-Nucleoside Phosphorylase (Deoxyinosine) (PUNP6), EC 2.4.2.1, 2.4.2.4
   Deoxyinosine + phosphate ⇌ 2-Deoxy-D-ribose 1-phosphate + Hypoxanthine  (cytosol)
   Genes: OI5_RS12410 or OI5_RS12415
   Rhea 27753; KEGG R02748; MetaNetX MNXR103348

5. Purine-Nucleoside Phosphorylase (Inosine) (PUNP5), EC 2.4.2.1, 2.4.2.15
   Inosine + phosphate ⇌ Hypoxanthine + alpha-D-Ribose 1-phosphate  (cytosol)
   Genes: OI5_RS12415 or OI5_RS12410
   Rhea 27649; KEGG R01863; MetaNetX MNXR103347

6. Purine-Nucleoside Phosphorylase (Guanosine) (PUNP3), EC 2.4.2.1, 2.4.2.15
   Guanosine + phosphate ⇌ Guanine + alpha-D-Ribose 1-phosphate  (cytosol)
   Genes: OI5_RS12415 or OI5_RS12410
   Rhea 13236; KEGG R02147; MetaNetX MNXR103345

7. xanthine phosphoribosyltransferase (XPPT), EC 2.4.2.22, 2.4.2.8
   5-Phospho-alpha-D-ribose 1-diphosphate + Xanthine → Diphosphate + Xanthosine 5-phosphate  (cytosol)
   Genes: OI5_RS11345 or OI5_RS15285
   KEGG R02142; MetaNetX MNXR105243

Genes: OI5_RS15295, OI5_RS15300, OI5_RS12415, OI5_RS12410, OI5_RS11345, OI5_RS15285